Inositol phosphate metabolism in Saccharomyces cerevisiae S288C (part 1 of 2)
Subsystem of tarmod3 (hongzhonglu/AlphaGEM), a genome-scale metabolic model of Saccharomyces cerevisiae S288C. It holds 195 reactions and 17 genes.

reaction | equation | compartment | EC | gene rule | PMID
4PP-IP5 depyrophosphorylation to IP6 | 4-diphospho-1D-myo-inositol pentakisphosphate + H2O → H+ + myo-inositol hexakisphosphate + phosphate | cytosol | 2.7.4.21, 2.7.4.24, 3.6.1.52, 3.6.1.60 | O74429 or Q09790 | 17412958
5-diphosphoinositol-1,2,3,4,6-pentakisphosphate diphosphohydrolase | 5-diphospho-1D-myo-inositol pentakisphosphate + H2O → H+ + myo-inositol hexakisphosphate + phosphate | cytosol | 3.6.1.52, 3.6.1.60 | Q09790 | 10419486
5PP-IP5 pyrophosphorylation to 4,5-PP2-IP4 | 5-diphospho-1D-myo-inositol pentakisphosphate + 2 H+ + phosphate ⇌ 4,5-bis(diphospho)-1D-myo-inositol tetrakisphosphate + H2O | cytosol | 2.7.4.21, 2.7.4.24 | O74429 | 17412958
5PP-IP5 pyrophosphorylation to 5,6-PP2-IP4 | 5-diphospho-1D-myo-inositol pentakisphosphate + 2 H+ + phosphate ⇌ 5,6-bis(diphospho)-1D-myo-inositol tetrakisphosphate + H2O | cytosol | 2.7.4.21, 2.7.4.24 | O74429 | 17412958
diphosphoinositol-1,3,4,6-tetrakisphosphate diphosphohydrolase | 5,6-bis(diphospho)-1D-myo-inositol tetrakisphosphate + 3 H2O → 3 H+ + myo-inositol 1,3,4,5,6-pentakisphosphate + 3 phosphate | cytosol | 3.6.1.52, 3.6.1.60 | Q09790 | 10419486
6PP-IP5 depyrophosphorylation to IP6 | 6-diphospho-1D-myo-inositol pentakisphosphate + H2O → H+ + myo-inositol hexakisphosphate + phosphate | cytosol | 2.7.4.21, 2.7.4.24, 3.6.1.52, 3.6.1.60 | O74429 or Q09790 | 17412958
myo-inositol 1-phosphatase | 1D-myo-inositol 1-phosphate + H2O → myo-inositol + phosphate | cytosol | 3.1.3.25 | O94505 | 10844654
PI synthase (1-16:0, 2-16:1), ER membrane | CDP-diacylglycerol (1-16:0, 2-16:1) + myo-inositol → 2 H+ + CMP + 1-phosphatidyl-1D-myo-inositol (1-16:0, 2-16:1) | erm | 2.7.8.11 | Q10153 | 22345606
PI synthase (1-16:1, 2-16:1), ER membrane | CDP-diacylglycerol (1-16:1, 2-16:1) + myo-inositol → 2 H+ + CMP + 1-phosphatidyl-1D-myo-inositol (1-16:1, 2-16:1) | erm | 2.7.8.11 | Q10153 | 22345606
PI synthase (1-18:0, 2-16:1), ER membrane | CDP-diacylglycerol (1-18:0, 2-16:1) + myo-inositol → 2 H+ + CMP + 1-phosphatidyl-1D-myo-inositol (1-18:0, 2-16:1) | erm | 2.7.8.11 | Q10153 | 22345606
PI synthase (1-18:1, 2-16:1), ER membrane | CDP-diacylglycerol (1-18:1, 2-16:1) + myo-inositol → 2 H+ + CMP + 1-phosphatidyl-1D-myo-inositol (1-18:1, 2-16:1) | erm | 2.7.8.11 | Q10153 | 22345606
PI synthase (1-16:0, 2-18:1), ER membrane | CDP-diacylglycerol (1-16:0, 2-18:1) + myo-inositol → 2 H+ + CMP + 1-phosphatidyl-1D-myo-inositol (1-16:0, 2-18:1) | erm | 2.7.8.11 | Q10153 | 22345606
PI synthase (1-16:1, 2-18:1), ER membrane | CDP-diacylglycerol (1-16:1, 2-18:1) + myo-inositol → 2 H+ + CMP + 1-phosphatidyl-1D-myo-inositol (1-16:1, 2-18:1) | erm | 2.7.8.11 | Q10153 | 22345606
PI synthase (1-18:0, 2-18:1), ER membrane | CDP-diacylglycerol (1-18:0, 2-18:1) + myo-inositol → 2 H+ + CMP + 1-phosphatidyl-1D-myo-inositol (1-18:0, 2-18:1) | erm | 2.7.8.11 | Q10153 | 22345606
PI synthase (1-18:1, 2-18:1), ER membrane | CDP-diacylglycerol (1-18:1, 2-18:1) + myo-inositol → 2 H+ + CMP + 1-phosphatidyl-1D-myo-inositol (1-18:1, 2-18:1) | erm | 2.7.8.11 | Q10153 | 22345606
phosphatidylinositol 4-kinase (1-16:0, 2-16:1), vacuolar membrane | H+ + 1-phosphatidyl-1D-myo-inositol (1-16:0, 2-16:1) + ATP → ADP + 1-phosphatidyl-1D-myo-inositol 4-phosphate (1-16:0, 2-16:1) | vm | 2.7.1.67 | Q9UT42 | 22345606
phosphatidylinositol 4-kinase (1-16:1, 2-16:1), vacuolar membrane | H+ + ATP + 1-phosphatidyl-1D-myo-inositol (1-16:1, 2-16:1) → ADP + 1-phosphatidyl-1D-myo-inositol 4-phosphate (1-16:1, 2-16:1) | vm | 2.7.1.67 | Q9UT42 | 22345606
phosphatidylinositol 4-kinase (1-18:0, 2-16:1), vacuolar membrane | H+ + ATP + 1-phosphatidyl-1D-myo-inositol (1-18:0, 2-16:1) → ADP + 1-phosphatidyl-1D-myo-inositol 4-phosphate (1-18:0, 2-16:1) | vm | 2.7.1.67 | Q9UT42 | 22345606
phosphatidylinositol 4-kinase (1-18:1, 2-16:1), vacuolar membrane | H+ + ATP + 1-phosphatidyl-1D-myo-inositol (1-18:1, 2-16:1) → ADP + 1-phosphatidyl-1D-myo-inositol 4-phosphate (1-18:1, 2-16:1) | vm | 2.7.1.67 | Q9UT42 | 22345606
phosphatidylinositol 4-kinase (1-16:0, 2-18:1), vacuolar membrane | H+ + ATP + 1-phosphatidyl-1D-myo-inositol (1-16:0, 2-18:1) → ADP + 1-phosphatidyl-1D-myo-inositol 4-phosphate (1-16:0, 2-18:1) | vm | 2.7.1.67 | Q9UT42 | 22345606
phosphatidylinositol 4-kinase (1-16:1, 2-18:1), vacuolar membrane | H+ + ATP + 1-phosphatidyl-1D-myo-inositol (1-16:1, 2-18:1) → ADP + 1-phosphatidyl-1D-myo-inositol 4-phosphate (1-16:1, 2-18:1) | vm | 2.7.1.67 | Q9UT42 | 22345606
phosphatidylinositol 4-kinase (1-18:0, 2-18:1), vacuolar membrane | H+ + ATP + 1-phosphatidyl-1D-myo-inositol (1-18:0, 2-18:1) → ADP + 1-phosphatidyl-1D-myo-inositol 4-phosphate (1-18:0, 2-18:1) | vm | 2.7.1.67 | Q9UT42 | 22345606
phosphatidylinositol 4-kinase (1-18:1, 2-18:1), vacuolar membrane | H+ + ATP + 1-phosphatidyl-1D-myo-inositol (1-18:1, 2-18:1) → ADP + 1-phosphatidyl-1D-myo-inositol 4-phosphate (1-18:1, 2-18:1) | vm | 2.7.1.67 | Q9UT42 | 22345606
phosphatidylinositol 4-kinase (1-16:0, 2-16:1), nucleus | ATP + H+ + 1-phosphatidyl-1D-myo-inositol (1-16:0, 2-16:1) → ADP + 1-phosphatidyl-1D-myo-inositol 4-phosphate (1-16:0, 2-16:1) | nucleus | 2.7.1.67 | Q10366 | 22345606
PI 4-P 5-kinase (1-16:0, 2-16:1), nucleus | ATP + H+ + 1-phosphatidyl-1D-myo-inositol 4-phosphate (1-16:0, 2-16:1) → ADP + 1-phosphatidyl-1D-myo-inositol 4,5-bisphosphate (1-16:0, 2-16:1) | nucleus | 2.7.1.68 | O13853 | 22345606
PI 4,5-P2 phospholipase C (1-16:0, 2-16:1), nucleus | H2O + 1-phosphatidyl-1D-myo-inositol 4,5-bisphosphate (1-16:0, 2-16:1) → 1D-myo-inositol 1,4,5-trisphosphate + 6 H+ + diglyceride (1-16:0, 2-16:1) | nucleus | 3.1.4.11 | P40977 | 17382260
inositol-1,4,5-triphosphate 6-kinase, nucleus | 1D-myo-inositol 1,4,5-trisphosphate + ATP → 1D-myo-inositol 1,4,5,6-tetrakisphosphate + ADP + H+ | nucleus | 2.7.1.151 | Q9US14 | 11956213
inositol-1,4,5,6- tetrakisphosphate 3-kinase, nucleus | 1D-myo-inositol 1,4,5,6-tetrakisphosphate + ATP → ADP + H+ + myo-inositol 1,3,4,5,6-pentakisphosphate | nucleus | 2.7.1.151 | Q9US14 | 11956213
inositol-1,4,5-trisphosphate 3-kinase, nucleus | 1D-myo-inositol 1,4,5-trisphosphate + ATP → 1D-myo-inositol 1,3,4,5-tetrakisphosphate + ADP + H+ | nucleus | 2.7.1.151 | Q9US14 | 11956213
inositol-1,3,4,5-triphosphate 6-kinase, nucleus | 1D-myo-inositol 1,3,4,5-tetrakisphosphate + ATP → ADP + H+ + myo-inositol 1,3,4,5,6-pentakisphosphate | nucleus | 2.7.1.151 | Q9US14 | 11956213
phosphatidylinositol 4-kinase (1-16:1, 2-16:1), nucleus | ATP + H+ + 1-phosphatidyl-1D-myo-inositol (1-16:1, 2-16:1) → ADP + 1-phosphatidyl-1D-myo-inositol 4-phosphate (1-16:1, 2-16:1) | nucleus | 2.7.1.67 | Q10366 | 22345606
PI 4-P 5-kinase (1-16:1, 2-16:1), nucleus | ATP + H+ + 1-phosphatidyl-1D-myo-inositol 4-phosphate (1-16:1, 2-16:1) → ADP + 1-phosphatidyl-1D-myo-inositol 4,5-bisphosphate (1-16:1, 2-16:1) | nucleus | 2.7.1.68 | O13853 | 22345606
PI 4,5-P2 phospholipase C (1-16:1, 2-16:1), nucleus | H2O + 1-phosphatidyl-1D-myo-inositol 4,5-bisphosphate (1-16:1, 2-16:1) → 1D-myo-inositol 1,4,5-trisphosphate + 6 H+ + diglyceride (1-16:1, 2-16:1) | nucleus | 3.1.4.11 | P40977 | 17382260
phosphatidylinositol 4-kinase (1-18:0, 2-16:1), nucleus | ATP + H+ + 1-phosphatidyl-1D-myo-inositol (1-18:0, 2-16:1) → ADP + 1-phosphatidyl-1D-myo-inositol 4-phosphate (1-18:0, 2-16:1) | nucleus | 2.7.1.67 | Q10366 | 22345606
PI 4-P 5-kinase (1-18:0, 2-16:1), nucleus | ATP + H+ + 1-phosphatidyl-1D-myo-inositol 4-phosphate (1-18:0, 2-16:1) → ADP + 1-phosphatidyl-1D-myo-inositol 4,5-bisphosphate (1-18:0, 2-16:1) | nucleus | 2.7.1.68 | O13853 | 22345606
PI 4,5-P2 phospholipase C (1-18:0, 2-16:1), nucleus | H2O + 1-phosphatidyl-1D-myo-inositol 4,5-bisphosphate (1-18:0, 2-16:1) → 1D-myo-inositol 1,4,5-trisphosphate + 6 H+ + diglyceride (1-18:0, 2-16:1) | nucleus | 3.1.4.11 | P40977 | 17382260
phosphatidylinositol 4-kinase (1-18:1, 2-16:1), nucleus | ATP + H+ + 1-phosphatidyl-1D-myo-inositol (1-18:1, 2-16:1) → ADP + 1-phosphatidyl-1D-myo-inositol 4-phosphate (1-18:1, 2-16:1) | nucleus | 2.7.1.67 | Q10366 | 22345606
PI 4-P 5-kinase (1-18:1, 2-16:1), nucleus | ATP + H+ + 1-phosphatidyl-1D-myo-inositol 4-phosphate (1-18:1, 2-16:1) → ADP + 1-phosphatidyl-1D-myo-inositol 4,5-bisphosphate (1-18:1, 2-16:1) | nucleus | 2.7.1.68 | O13853 | 22345606
PI 4,5-P2 phospholipase C (1-18:1, 2-16:1), nucleus | H2O + 1-phosphatidyl-1D-myo-inositol 4,5-bisphosphate (1-18:1, 2-16:1) → 1D-myo-inositol 1,4,5-trisphosphate + 6 H+ + diglyceride (1-18:1, 2-16:1) | nucleus | 3.1.4.11 | P40977 | 17382260
phosphatidylinositol 4-kinase (1-16:0, 2-18:1), nucleus | ATP + H+ + 1-phosphatidyl-1D-myo-inositol (1-16:0, 2-18:1) → ADP + 1-phosphatidyl-1D-myo-inositol 4-phosphate (1-16:0, 2-18:1) | nucleus | 2.7.1.67 | Q10366 | 22345606
PI 4-P 5-kinase (1-16:0, 2-18:1), nucleus | ATP + H+ + 1-phosphatidyl-1D-myo-inositol 4-phosphate (1-16:0, 2-18:1) → ADP + 1-phosphatidyl-1D-myo-inositol 4,5-bisphosphate (1-16:0, 2-18:1) | nucleus | 2.7.1.68 | O13853 | 22345606
PI 4,5-P2 phospholipase C (1-16:0, 2-18:1), nucleus | H2O + 1-phosphatidyl-1D-myo-inositol 4,5-bisphosphate (1-16:0, 2-18:1) → 1D-myo-inositol 1,4,5-trisphosphate + 6 H+ + diglyceride (1-16:0, 2-18:1) | nucleus | 3.1.4.11 | P40977 | 17382260
phosphatidylinositol 4-kinase (1-16:1, 2-18:1), nucleus | ATP + H+ + 1-phosphatidyl-1D-myo-inositol (1-16:1, 2-18:1) → ADP + 1-phosphatidyl-1D-myo-inositol 4-phosphate (1-16:1, 2-18:1) | nucleus | 2.7.1.67 | Q10366 | 22345606
PI 4-P 5-kinase (1-16:1, 2-18:1), nucleus | ATP + H+ + 1-phosphatidyl-1D-myo-inositol 4-phosphate (1-16:1, 2-18:1) → ADP + 1-phosphatidyl-1D-myo-inositol 4,5-bisphosphate (1-16:1, 2-18:1) | nucleus | 2.7.1.68 | O13853 | 22345606
PI 4,5-P2 phospholipase C (1-16:1, 2-18:1), nucleus | H2O + 1-phosphatidyl-1D-myo-inositol 4,5-bisphosphate (1-16:1, 2-18:1) → 1D-myo-inositol 1,4,5-trisphosphate + 6 H+ + diglyceride (1-16:1, 2-18:1) | nucleus | 3.1.4.11 | P40977 | 17382260
phosphatidylinositol 4-kinase (1-18:0, 2-18:1), nucleus | ATP + H+ + 1-phosphatidyl-1D-myo-inositol (1-18:0, 2-18:1) → ADP + 1-phosphatidyl-1D-myo-inositol 4-phosphate (1-18:0, 2-18:1) | nucleus | 2.7.1.67 | Q10366 | 22345606
PI 4-P 5-kinase (1-18:0, 2-18:1), nucleus | ATP + H+ + 1-phosphatidyl-1D-myo-inositol 4-phosphate (1-18:0, 2-18:1) → ADP + 1-phosphatidyl-1D-myo-inositol 4,5-bisphosphate (1-18:0, 2-18:1) | nucleus | 2.7.1.68 | O13853 | 22345606
PI 4,5-P2 phospholipase C (1-18:0, 2-18:1), nucleus | H2O + 1-phosphatidyl-1D-myo-inositol 4,5-bisphosphate (1-18:0, 2-18:1) → 1D-myo-inositol 1,4,5-trisphosphate + 6 H+ + diglyceride (1-18:0, 2-18:1) | nucleus | 3.1.4.11 | P40977 | 17382260
phosphatidylinositol 4-kinase (1-18:1, 2-18:1), nucleus | ATP + H+ + 1-phosphatidyl-1D-myo-inositol (1-18:1, 2-18:1) → ADP + 1-phosphatidyl-1D-myo-inositol 4-phosphate (1-18:1, 2-18:1) | nucleus | 2.7.1.67 | Q10366 | 22345606
PI 4-P 5-kinase (1-18:1, 2-18:1), nucleus | ATP + H+ + 1-phosphatidyl-1D-myo-inositol 4-phosphate (1-18:1, 2-18:1) → ADP + 1-phosphatidyl-1D-myo-inositol 4,5-bisphosphate (1-18:1, 2-18:1) | nucleus | 2.7.1.68 | O13853 | 22345606
PI 4,5-P2 phospholipase C (1-18:1, 2-18:1), nucleus | H2O + 1-phosphatidyl-1D-myo-inositol 4,5-bisphosphate (1-18:1, 2-18:1) → 1D-myo-inositol 1,4,5-trisphosphate + 6 H+ + diglyceride (1-18:1, 2-18:1) | nucleus | 3.1.4.11 | P40977 | 17382260
phosphatidylinositol 3-kinase (1-16:0, 2-16:1), vacuolar membrane | H+ + 1-phosphatidyl-1D-myo-inositol (1-16:0, 2-16:1) + ATP → ADP + 1-phosphatidyl-1D-myo-inositol 3-phosphate (1-16:0, 2-16:1) | vm | 2.7.1.137, 2.7.11.1 | unknown gene | 22345606
PI 3-P 5-kinase (1-16:0, 2-16:1), vacuolar membrane | H+ + ATP + 1-phosphatidyl-1D-myo-inositol 3-phosphate (1-16:0, 2-16:1) → ADP + 1-phosphatidyl-1D-myo-inositol 3,5-bisphosphate (1-16:0, 2-16:1) | vm | 2.7.1.150 | O59722 | 22345606
phosphatidylinositol 3-kinase (1-16:1, 2-16:1), vacuolar membrane | H+ + ATP + 1-phosphatidyl-1D-myo-inositol (1-16:1, 2-16:1) → ADP + 1-phosphatidyl-1D-myo-inositol 3-phosphate (1-16:1, 2-16:1) | vm | 2.7.1.137, 2.7.11.1 | unknown gene | 22345606
PI 3-P 5-kinase (1-16:1, 2-16:1), vacuolar membrane | H+ + ATP + 1-phosphatidyl-1D-myo-inositol 3-phosphate (1-16:1, 2-16:1) → ADP + 1-phosphatidyl-1D-myo-inositol 3,5-bisphosphate (1-16:1, 2-16:1) | vm | 2.7.1.150 | O59722 | 22345606
phosphatidylinositol 3-kinase (1-18:0, 2-16:1), vacuolar membrane | H+ + ATP + 1-phosphatidyl-1D-myo-inositol (1-18:0, 2-16:1) → ADP + 1-phosphatidyl-1D-myo-inositol 3-phosphate (1-18:0, 2-16:1) | vm | 2.7.1.137, 2.7.11.1 | unknown gene | 22345606
PI 3-P 5-kinase (1-18:0, 2-16:1), vacuolar membrane | H+ + ATP + 1-phosphatidyl-1D-myo-inositol 3-phosphate (1-18:0, 2-16:1) → ADP + 1-phosphatidyl-1D-myo-inositol 3,5-bisphosphate (1-18:0, 2-16:1) | vm | 2.7.1.150 | O59722 | 22345606
phosphatidylinositol 3-kinase (1-18:1, 2-16:1), vacuolar membrane | H+ + ATP + 1-phosphatidyl-1D-myo-inositol (1-18:1, 2-16:1) → ADP + 1-phosphatidyl-1D-myo-inositol 3-phosphate (1-18:1, 2-16:1) | vm | 2.7.1.137, 2.7.11.1 | unknown gene | 22345606
PI 3-P 5-kinase (1-18:1, 2-16:1), vacuolar membrane | H+ + ATP + 1-phosphatidyl-1D-myo-inositol 3-phosphate (1-18:1, 2-16:1) → ADP + 1-phosphatidyl-1D-myo-inositol 3,5-bisphosphate (1-18:1, 2-16:1) | vm | 2.7.1.150 | O59722 | 22345606
phosphatidylinositol 3-kinase (1-16:0, 2-18:1), vacuolar membrane | H+ + ATP + 1-phosphatidyl-1D-myo-inositol (1-16:0, 2-18:1) → ADP + 1-phosphatidyl-1D-myo-inositol 3-phosphate (1-16:0, 2-18:1) | vm | 2.7.1.137, 2.7.11.1 | unknown gene | 22345606
PI 3-P 5-kinase (1-16:0, 2-18:1), vacuolar membrane | H+ + ATP + 1-phosphatidyl-1D-myo-inositol 3-phosphate (1-16:0, 2-18:1) → ADP + 1-phosphatidyl-1D-myo-inositol 3,5-bisphosphate (1-16:0, 2-18:1) | vm | 2.7.1.150 | O59722 | 22345606
phosphatidylinositol 3-kinase (1-16:1, 2-18:1), vacuolar membrane | H+ + ATP + 1-phosphatidyl-1D-myo-inositol (1-16:1, 2-18:1) → ADP + 1-phosphatidyl-1D-myo-inositol 3-phosphate (1-16:1, 2-18:1) | vm | 2.7.1.137, 2.7.11.1 | unknown gene | 22345606
PI 3-P 5-kinase (1-16:1, 2-18:1), vacuolar membrane | H+ + ATP + 1-phosphatidyl-1D-myo-inositol 3-phosphate (1-16:1, 2-18:1) → ADP + 1-phosphatidyl-1D-myo-inositol 3,5-bisphosphate (1-16:1, 2-18:1) | vm | 2.7.1.150 | O59722 | 22345606
phosphatidylinositol 3-kinase (1-18:0, 2-18:1), vacuolar membrane | H+ + ATP + 1-phosphatidyl-1D-myo-inositol (1-18:0, 2-18:1) → ADP + 1-phosphatidyl-1D-myo-inositol 3-phosphate (1-18:0, 2-18:1) | vm | 2.7.1.137, 2.7.11.1 | unknown gene | 22345606
PI 3-P 5-kinase (1-18:0, 2-18:1), vacuolar membrane | H+ + ATP + 1-phosphatidyl-1D-myo-inositol 3-phosphate (1-18:0, 2-18:1) → ADP + 1-phosphatidyl-1D-myo-inositol 3,5-bisphosphate (1-18:0, 2-18:1) | vm | 2.7.1.150 | O59722 | 22345606
phosphatidylinositol 3-kinase (1-18:1, 2-18:1), vacuolar membrane | H+ + ATP + 1-phosphatidyl-1D-myo-inositol (1-18:1, 2-18:1) → ADP + 1-phosphatidyl-1D-myo-inositol 3-phosphate (1-18:1, 2-18:1) | vm | 2.7.1.137, 2.7.11.1 | unknown gene | 22345606
PI 3-P 5-kinase (1-18:1, 2-18:1), vacuolar membrane | H+ + ATP + 1-phosphatidyl-1D-myo-inositol 3-phosphate (1-18:1, 2-18:1) → ADP + 1-phosphatidyl-1D-myo-inositol 3,5-bisphosphate (1-18:1, 2-18:1) | vm | 2.7.1.150 | O59722 | 22345606
PI 4,5-P2 phospholipase C (1-16:0, 2-16:1), cytoplasm | H2O + 1-phosphatidyl-1D-myo-inositol 4,5-bisphosphate (1-16:0, 2-16:1) → 6 H+ + diglyceride (1-16:0, 2-16:1) + 1D-myo-inositol 1,4,5-trisphosphate | cytosol | 3.1.4.11 | P40977 | 17382260
PI 4,5-P2 phospholipase C (1-16:1, 2-16:1), cytoplasm | H2O + 1-phosphatidyl-1D-myo-inositol 4,5-bisphosphate (1-16:1, 2-16:1) → 6 H+ + 1D-myo-inositol 1,4,5-trisphosphate + diglyceride (1-16:1, 2-16:1) | cytosol | 3.1.4.11 | P40977 | 17382260
PI 4,5-P2 phospholipase C (1-18:0, 2-16:1), cytoplasm | H2O + 1-phosphatidyl-1D-myo-inositol 4,5-bisphosphate (1-18:0, 2-16:1) → 6 H+ + 1D-myo-inositol 1,4,5-trisphosphate + diglyceride (1-18:0, 2-16:1) | cytosol | 3.1.4.11 | P40977 | 17382260
PI 4,5-P2 phospholipase C (1-18:1, 2-16:1), cytoplasm | H2O + 1-phosphatidyl-1D-myo-inositol 4,5-bisphosphate (1-18:1, 2-16:1) → 6 H+ + 1D-myo-inositol 1,4,5-trisphosphate + diglyceride (1-18:1, 2-16:1) | cytosol | 3.1.4.11 | P40977 | 17382260
PI 4,5-P2 phospholipase C (1-16:0, 2-18:1), cytoplasm | H2O + 1-phosphatidyl-1D-myo-inositol 4,5-bisphosphate (1-16:0, 2-18:1) → 6 H+ + 1D-myo-inositol 1,4,5-trisphosphate + diglyceride (1-16:0, 2-18:1) | cytosol | 3.1.4.11 | P40977 | 17382260
PI 4,5-P2 phospholipase C (1-16:1, 2-18:1), cytoplasm | H2O + 1-phosphatidyl-1D-myo-inositol 4,5-bisphosphate (1-16:1, 2-18:1) → 6 H+ + 1D-myo-inositol 1,4,5-trisphosphate + diglyceride (1-16:1, 2-18:1) | cytosol | 3.1.4.11 | P40977 | 17382260
PI 4,5-P2 phospholipase C (1-18:0, 2-18:1), cytoplasm | H2O + 1-phosphatidyl-1D-myo-inositol 4,5-bisphosphate (1-18:0, 2-18:1) → 6 H+ + 1D-myo-inositol 1,4,5-trisphosphate + diglyceride (1-18:0, 2-18:1) | cytosol | 3.1.4.11 | P40977 | 17382260
PI 4,5-P2 phospholipase C (1-18:1, 2-18:1), cytoplasm | H2O + 1-phosphatidyl-1D-myo-inositol 4,5-bisphosphate (1-18:1, 2-18:1) → 6 H+ + 1D-myo-inositol 1,4,5-trisphosphate + diglyceride (1-18:1, 2-18:1) | cytosol | 3.1.4.11 | P40977 | 17382260
PI 3-P phosphatase (1-16:0, 2-16:1), ER membrane | H2O + 1-phosphatidyl-1D-myo-inositol 3-phosphate (1-16:0, 2-16:1) → 2 H+ + phosphate + 1-phosphatidyl-1D-myo-inositol (1-16:0, 2-16:1) | erm | 3.1.3.- | O60162 or O14127 | 22345606
PI 3-P phosphatase (1-16:1, 2-16:1), ER membrane | H2O + 1-phosphatidyl-1D-myo-inositol 3-phosphate (1-16:1, 2-16:1) → 2 H+ + phosphate + 1-phosphatidyl-1D-myo-inositol (1-16:1, 2-16:1) | erm | 3.1.3.- | O60162 or O14127 | 22345606
PI 3-P phosphatase (1-18:0, 2-16:1), ER membrane | H2O + 1-phosphatidyl-1D-myo-inositol 3-phosphate (1-18:0, 2-16:1) → 2 H+ + phosphate + 1-phosphatidyl-1D-myo-inositol (1-18:0, 2-16:1) | erm | 3.1.3.- | O60162 or O14127 | 22345606
PI 3-P phosphatase (1-18:1, 2-16:1), ER membrane | H2O + 1-phosphatidyl-1D-myo-inositol 3-phosphate (1-18:1, 2-16:1) → 2 H+ + phosphate + 1-phosphatidyl-1D-myo-inositol (1-18:1, 2-16:1) | erm | 3.1.3.- | O60162 or O14127 | 22345606
PI 3-P phosphatase (1-16:0, 2-18:1), ER membrane | H2O + 1-phosphatidyl-1D-myo-inositol 3-phosphate (1-16:0, 2-18:1) → 2 H+ + phosphate + 1-phosphatidyl-1D-myo-inositol (1-16:0, 2-18:1) | erm | 3.1.3.- | O60162 or O14127 | 22345606
PI 3-P phosphatase (1-16:1, 2-18:1), ER membrane | H2O + 1-phosphatidyl-1D-myo-inositol 3-phosphate (1-16:1, 2-18:1) → 2 H+ + phosphate + 1-phosphatidyl-1D-myo-inositol (1-16:1, 2-18:1) | erm | 3.1.3.- | O60162 or O14127 | 22345606
PI 3-P phosphatase (1-18:0, 2-18:1), ER membrane | H2O + 1-phosphatidyl-1D-myo-inositol 3-phosphate (1-18:0, 2-18:1) → 2 H+ + phosphate + 1-phosphatidyl-1D-myo-inositol (1-18:0, 2-18:1) | erm | 3.1.3.- | O60162 or O14127 | 22345606
PI 3-P phosphatase (1-18:1, 2-18:1), ER membrane | H2O + 1-phosphatidyl-1D-myo-inositol 3-phosphate (1-18:1, 2-18:1) → 2 H+ + phosphate + 1-phosphatidyl-1D-myo-inositol (1-18:1, 2-18:1) | erm | 3.1.3.- | O60162 or O14127 | 22345606
PI 3-P phosphatase (1-16:0, 2-16:1), Golgi membrane | H2O + 1-phosphatidyl-1D-myo-inositol 3-phosphate (1-16:0, 2-16:1) → phosphate + 2 H+ + 1-phosphatidyl-1D-myo-inositol (1-16:0, 2-16:1) | gm | 3.1.3.- | O60162 or O14127 | 22345606
phosphatidylinositol 4-kinase (1-16:0, 2-16:1), Golgi membrane | H+ + 1-phosphatidyl-1D-myo-inositol (1-16:0, 2-16:1) + ATP → ADP + 1-phosphatidyl-1D-myo-inositol 4-phosphate (1-16:0, 2-16:1) | gm | 2.7.1.67 | Q09711 and Q10366 | 22345606
PI 4-P phosphatase (1-16:0, 2-16:1), Golgi membrane | H2O + 1-phosphatidyl-1D-myo-inositol 4-phosphate (1-16:0, 2-16:1) → phosphate + 2 H+ + 1-phosphatidyl-1D-myo-inositol (1-16:0, 2-16:1) | gm | 3.1.3.- | O60162 or O14127 | 22345606
PI 3-P phosphatase (1-16:1, 2-16:1), Golgi membrane | H2O + 1-phosphatidyl-1D-myo-inositol 3-phosphate (1-16:1, 2-16:1) → phosphate + 2 H+ + 1-phosphatidyl-1D-myo-inositol (1-16:1, 2-16:1) | gm | 3.1.3.- | O60162 or O14127 | 22345606
phosphatidylinositol 4-kinase (1-16:1, 2-16:1), Golgi membrane | H+ + ATP + 1-phosphatidyl-1D-myo-inositol (1-16:1, 2-16:1) → ADP + 1-phosphatidyl-1D-myo-inositol 4-phosphate (1-16:1, 2-16:1) | gm | 2.7.1.67 | Q09711 and Q10366 | 22345606
PI 4-P phosphatase (1-16:1, 2-16:1), Golgi membrane | H2O + 1-phosphatidyl-1D-myo-inositol 4-phosphate (1-16:1, 2-16:1) → phosphate + 2 H+ + 1-phosphatidyl-1D-myo-inositol (1-16:1, 2-16:1) | gm | 3.1.3.- | O60162 or O14127 | 22345606
PI 3-P phosphatase (1-18:0, 2-16:1), Golgi membrane | H2O + 1-phosphatidyl-1D-myo-inositol 3-phosphate (1-18:0, 2-16:1) → phosphate + 2 H+ + 1-phosphatidyl-1D-myo-inositol (1-18:0, 2-16:1) | gm | 3.1.3.- | O60162 or O14127 | 22345606
phosphatidylinositol 4-kinase (1-18:0, 2-16:1), Golgi membrane | H+ + ATP + 1-phosphatidyl-1D-myo-inositol (1-18:0, 2-16:1) → ADP + 1-phosphatidyl-1D-myo-inositol 4-phosphate (1-18:0, 2-16:1) | gm | 2.7.1.67 | Q09711 and Q10366 | 22345606
PI 4-P phosphatase (1-18:0, 2-16:1), Golgi membrane | H2O + 1-phosphatidyl-1D-myo-inositol 4-phosphate (1-18:0, 2-16:1) → phosphate + 2 H+ + 1-phosphatidyl-1D-myo-inositol (1-18:0, 2-16:1) | gm | 3.1.3.- | O60162 or O14127 | 22345606
PI 3-P phosphatase (1-18:1, 2-16:1), Golgi membrane | H2O + 1-phosphatidyl-1D-myo-inositol 3-phosphate (1-18:1, 2-16:1) → phosphate + 2 H+ + 1-phosphatidyl-1D-myo-inositol (1-18:1, 2-16:1) | gm | 3.1.3.- | O60162 or O14127 | 22345606
phosphatidylinositol 4-kinase (1-18:1, 2-16:1), Golgi membrane | H+ + ATP + 1-phosphatidyl-1D-myo-inositol (1-18:1, 2-16:1) → ADP + 1-phosphatidyl-1D-myo-inositol 4-phosphate (1-18:1, 2-16:1) | gm | 2.7.1.67 | Q09711 and Q10366 | 22345606
PI 4-P phosphatase (1-18:1, 2-16:1), Golgi membrane | H2O + 1-phosphatidyl-1D-myo-inositol 4-phosphate (1-18:1, 2-16:1) → phosphate + 2 H+ + 1-phosphatidyl-1D-myo-inositol (1-18:1, 2-16:1) | gm | 3.1.3.- | O60162 or O14127 | 22345606
PI 3-P phosphatase (1-16:0, 2-18:1), Golgi membrane | H2O + 1-phosphatidyl-1D-myo-inositol 3-phosphate (1-16:0, 2-18:1) → phosphate + 2 H+ + 1-phosphatidyl-1D-myo-inositol (1-16:0, 2-18:1) | gm | 3.1.3.- | O60162 or O14127 | 22345606
phosphatidylinositol 4-kinase (1-16:0, 2-18:1), Golgi membrane | H+ + ATP + 1-phosphatidyl-1D-myo-inositol (1-16:0, 2-18:1) → ADP + 1-phosphatidyl-1D-myo-inositol 4-phosphate (1-16:0, 2-18:1) | gm | 2.7.1.67 | Q09711 and Q10366 | 22345606
PI 4-P phosphatase (1-16:0, 2-18:1), Golgi membrane | H2O + 1-phosphatidyl-1D-myo-inositol 4-phosphate (1-16:0, 2-18:1) → phosphate + 2 H+ + 1-phosphatidyl-1D-myo-inositol (1-16:0, 2-18:1) | gm | 3.1.3.- | O60162 or O14127 | 22345606
PI 3-P phosphatase (1-16:1, 2-18:1), Golgi membrane | H2O + 1-phosphatidyl-1D-myo-inositol 3-phosphate (1-16:1, 2-18:1) → phosphate + 2 H+ + 1-phosphatidyl-1D-myo-inositol (1-16:1, 2-18:1) | gm | 3.1.3.- | O60162 or O14127 | 22345606
phosphatidylinositol 4-kinase (1-16:1, 2-18:1), Golgi membrane | H+ + ATP + 1-phosphatidyl-1D-myo-inositol (1-16:1, 2-18:1) → ADP + 1-phosphatidyl-1D-myo-inositol 4-phosphate (1-16:1, 2-18:1) | gm | 2.7.1.67 | Q09711 and Q10366 | 22345606
PI 4-P phosphatase (1-16:1, 2-18:1), Golgi membrane | H2O + 1-phosphatidyl-1D-myo-inositol 4-phosphate (1-16:1, 2-18:1) → phosphate + 2 H+ + 1-phosphatidyl-1D-myo-inositol (1-16:1, 2-18:1) | gm | 3.1.3.- | O60162 or O14127 | 22345606
PI 3-P phosphatase (1-18:0, 2-18:1), Golgi membrane | H2O + 1-phosphatidyl-1D-myo-inositol 3-phosphate (1-18:0, 2-18:1) → phosphate + 2 H+ + 1-phosphatidyl-1D-myo-inositol (1-18:0, 2-18:1) | gm | 3.1.3.- | O60162 or O14127 | 22345606